ROS detoxification in Klebsiella oxytoca KCTC 1686
Subsystem of AGORA 1.03 Klebsiella oxytoca KCTC 1686, a genome-scale metabolic model of Klebsiella oxytoca KCTC 1686. It holds 3 reactions and 7 genes.

reaction | equation | compartment | EC | gene rule | PMID
Superoxide Dismutase | 2 H+ + 2 superoxide => Hydrogen peroxide + O2 | cytosol | 1.15.1.1 | g.23273.CDS.1179 or g.23273.CDS.4010 or g.23273.CDS.4329 | -
hydrogen peroxide reductase (thioredoxin) | Hydrogen peroxide + Reduced thioredoxin => 2 H2O + Oxidized thioredoxin | cytosol | 1.11.1.15, 1.11.1.16 | g.23273.CDS.1968 | -
Hydrogen-Peroxide:Hydrogen-Peroxide Oxidoreductase Ec:1.11.1.6 | 2 Hydrogen peroxide => 2 H2O + O2 | cytosol | - | (g.23273.CDS.3832 or g.23273.CDS.4807 or g.23273.CDS.5390) or (g.23273.CDS.4807 or g.23273.CDS.5390 or g.23273.CDS.3832) | -